AGORA2 Streptococcus agalactiae SS1219: Heme synthesis
Organism: Streptococcus agalactiae SS1219
7 reactions and 1 gene.

- Fe2+ + Protoporphyrin -> 2 H+ + Protoheme in the cytosol. Ferrochelatase, Cytosol, no gene assigned. MetaNetX MNXR70157.
- L-Glutamate 1-semialdehyde <-> 5-Amino-4-oxopentanoate in the cytosol. glutamate-1-semialdehyde aminotransferase (EC 5.4.3.8), no gene assigned. MetaNetX MNXR2422.
- 2 5-Amino-4-oxopentanoate -> 2 H2O + H+ + Porphobilinogen in the cytosol. Porphobilinogen Synthase (EC 4.2.1.24), no gene assigned. Rhea 24067; KEGG R00036; MetaNetX MNXR103095.
- H2O + 4 Porphobilinogen -> Hydroxymethylbilane + 4 Ammonium in the cytosol. Hydroxymethylbilane Synthase (EC 2.5.1.61, 4.3.1.8), no gene assigned. Rhea 13188; KEGG R00084; MetaNetX MNXR100658.
- Hydroxymethylbilane -> H2O + Uroporphyrinogen III in the cytosol. Uroporphyrinogen-Iii Synthase (EC 4.2.1.75), no gene assigned. KEGG R03165; MetaNetX MNXR105139.
- 4 H+ + Uroporphyrinogen III -> 4 CO2 + Coproporphyrinogen III in the cytosol. Uroporphyrinogen Decarboxylase (Uroporphyrinogen Iii) (EC 4.1.1.37), no gene assigned. KEGG R03197; MetaNetX MNXR105140.
- Coproporphyrinogen III + 2 H+ + O2 -> 2 CO2 + 2 H2O + Protoporphyrinogen IX in the cytosol. Coproporphyrinogen Oxidase (O2 Required) (EC 1.3.3.3), encoded by GBS1219_RS08590. Rhea 18260; KEGG R03220; MetaNetX MNXR96880.